Cardiolipin Biosynthesis CL(15:0/i-17:0/i-17:0/a-25:0) (SMP0301282)

Organism: Mus musculus
Category: Metabolite Pathway / Metabolic

Summary:
Cardiolipin (CL) is an important component of the inner mitochondrial membrane where it constitutes about 20% of the total lipid composition. It is essential for the optimal function of numerous enzymes that are involved in mitochondrial energy metabolism (Wikipedia). Cardiolipin biosynthesis occurs mainly in the mitochondria, but there also exists an alternative synthesis route for CDP-diacylglycerol that takes place in the endoplasmic reticulum. This second route may supplement this pathway. All membrane-localized enzymes are coloured dark green in the image. First, dihydroxyacetone phosphate (or glycerone phosphate) from glycolysis is used by the cytosolic enzyme glycerol-3-phosphate dehydrogenase [NAD(+)] to synthesize sn-glycerol 3-phosphate. Second, the mitochondrial outer membrane enzyme glycerol-3-phosphate acyltransferase esterifies an acyl-group to the sn-1 position of sn-glycerol 3-phosphate to form 1-acyl-sn-glycerol 3-phosphate (lysophosphatidic acid or LPA). Third, the enzyme 1-acyl-sn-glycerol-3-phosphate acyltransferase converts LPA into phosphatidic acid (PA or 1,2-diacyl-sn-glycerol 3-phosphate) by esterifying an acyl-group to the sn-2 position of the glycerol backbone. PA is then transferred to the inner mitochondrial membrane to continue cardiolipin synthesis. Fourth, magnesium-dependent phosphatidate cytidylyltransferase catalyzes the conversion of PA into CDP-diacylglycerol. Fifth, CDP-diacylglycerol--glycerol-3-phosphate 3-phosphatidyltransferase synthesizes phosphatidylglycerophosphate (PGP). Sixth, phosphatidylglycerophosphatase and protein-tyrosine phosphatase dephosphorylates PGP to form phosphatidylglycerol (PG). Last, cardiolipin synthase catalyzes the synthesis of cardiolipin by transferring a phosphatidyl group from a second CDP-diacylglycerol to PG. It requires a divalent metal cation cofactor.

References:
PMID 3027100, PMID 3755721, PMID 3015943, PMID 1721057, PMID 16682971, PMID 16141072